SRR9220240.asm1 (Gibbons-Lab/2021_microbiome_course_data): Phosphate and sulfur
Organism: an organism or community that the file does not name
8 reactions and 3 genes.
The model file names no subsystems; reactions are grouped by the subsystem or pathway that their identifiers have in BiGG, VMH, KEGG or MetaCyc, so a group may be only a fragment of its pathway.

1. FMN dependent monooxygenase  ethanesulfonate
   Ethanesulfonate + Flavin mononucleotide reduced C17H21N4O9P + O2 -> Acetaldehyde + FMN C17H19N4O9P + H2O + H+ + Sulfite  (cytosol)
   Genes: k141_412_73

2. Sulfite reductase  NADPH2, EC 1.8.1.2
   3 H2O + Hydrogen sulfide + 3 NADP+ <-> 5 H+ + 3 NADPH + Sulfite  (cytosol)
   Genes: k141_1250_108 or k141_1250_109

3. FMN dependent monooxygenase  butanesulfonate
   Butanesulfonate + Flavin mononucleotide reduced C17H21N4O9P + O2 -> Butanal + FMN C17H19N4O9P + H2O + H+ + Sulfite  (cytosol)
   Genes: k141_412_73

4. FMN dependent monooxygenase  hexanesulfonate
   Flavin mononucleotide reduced C17H21N4O9P + Hexanesulfonate + O2 -> FMN C17H19N4O9P + H2O + H+ + Hexanal + Sulfite  (cytosol)
   Genes: k141_412_73

5. FMN dependent monooxygenase  taurine
   Flavin mononucleotide reduced C17H21N4O9P + O2 + Taurine -> Aminoacetaldehyde C2H5NO + FMN C17H19N4O9P + H2O + H+ + Sulfite  (cytosol)
   Genes: k141_412_73

6. FMN dependent monooxygenase  sulfoacetate
   Flavin mononucleotide reduced C17H21N4O9P + O2 + Sulfoacetate -> FMN C17H19N4O9P + Glyoxylate + H2O + H+ + Sulfite  (cytosol)
   Genes: k141_412_73

7. FMN dependent monooxygenase  isethionate
   Flavin mononucleotide reduced C17H21N4O9P + Isethionate + O2 -> FMN C17H19N4O9P + Glycolaldehyde + H2O + H+ + Sulfite  (cytosol)
   Genes: k141_412_73

8. FmnRD dependent monooxygenase  methanesulfonate
   Flavin mononucleotide reduced C17H21N4O9P + Methanesulfonate + O2 -> Formaldehyde + FMN C17H19N4O9P + H2O + H+ + Sulfite  (cytosol)
   Genes: k141_412_73